modelDecompSCT_new2 (opencobra/COBRA.papers): Exchange/demand reaction (part 2 of 2)
Organism: Homo sapiens
1743 reactions and 31 genes.

Boundary reactions, no compartment, both ways: Creatinine; L-Cystathionine; Deoxycytidylic Acid; N,N-Dimethylglycine; Ethanolamine Phosphate; Glycerophosphocholine; D-Glyceraldehyde; Guanidinoacetic Acid; L-Homocysteine; Isocitric Acid; Kynurenic Acid; L-2-Aminoadipate; L-Kynurenine; Phosphoenolpyruvate; Quinolinic Acid; Xanthylic Acid; Xanthosine; 3-Phospho-D-Glycerate; 3-Hydroxyanthranilate; Uridine-5'-Diphosphate-Glucuronate; 3-Hydroxy-L-Kynurenine; Nicotinate D-Ribonucleotide; Orotidine 5'-Phosphate; Glycerol 3-Phosphate; L-Arginosuccinic Acid; O-Acetylcarnitine; O-Propanoylcarnitine; 6Z,9Z-Octadecadienoylcarnitine; L-Oleoylcarnitine; O-Octadecanoyl-R-Carnitine; L-Palmitoylcarnitine; Palmitoleoyl-Carnitine; 3-Methyl-Thio-Propionate; 8,9-Epoxyeicosatrienoic Acid; 12-Hydroperoxyeicosa-5,8,10,14-tetraenoate; 15S-Hydroperoxyeicosatetraenoate; 15-Keto-Prostaglandin F2A; 21-Hydroxypregnenolone; 2-Oxoadipate; 3-(4-Hydroxyphenyl)Lactate; 3-Hydroxy-2-Methylpropanoate; 3-Hydroxypropionate; 3-(3-Hydroxy-Phenyl)Propionate Hydroxy Derivative Glucuronide; 3-Methylhistidine; 3-Ureidoisobutyrate; 4-Acetamidobutanoate; 4-(Trimethylammonio)Butanoate; 5,6-Dihydrothymine; 5,6-Dihydrouracil; Cholesta-5,7-Dien-3Beta-Ol; Acetyl-Glycine; Acetyl-L-Lysine; N(2)-Acetyl-L-Ornithine; Acetyl-Threonine; Adipic Acid; 2-Hydroxyadipic Acid; S-Adenosyl-L-Methionine; 19-Hydroxyandrost-4-Ene-3,17-Dione; O-Arachidonoyl Ethanolamine; Biliverdin; (S)-2-Aminobutanoate; N-Acetylmethionine; 13-L-Hydroperoxylinoleic Acid; 5-Hydroxyeicosatetraenoate; Prostaglandin J2; Lipoxin A4; Lipoxin B4; Anandamide; 5,6-Epoxy-8,11,14-eicosatrienoic Acid; 11,12-Epoxyeicosatrienoic Acid; 14,15-Epoxy-5,8,11-Eicosatrienoic Acid; 9,10-Epoxyoctadecenoic acid (9(10)-EpOME); (9Z)-12,13-Epoxyoctadecenoic acid (12(13)-EpOME); 6-Oxo-Prostaglandin F1Alpha; 5Beta-Cholestane-3Alpha,7Alpha,12Alpha,24S,25-Pentol; N-Acetyl-L-Alanine; N-Acetyl-L-Asparagine; Beta-Hydroxy-Beta-Methylbutyrate; 3-O-Methyldopa; 6-Trans-Leukotriene B4 (5S,12R-Dihydroxy-6E,8E,10E,14Z-Eicosatetraenoic Acid); 15-Hydroxy-(8Z,11Z,13E)-Eicosatrienoate; 15-Deoxy-Pgd2; Androsterone Sulfate; 5,12,20-Trihete; 15(S)-(15R)-15-Hydroxyeicosa-5Z,8Z,11Z,13E,17Z-Pentaenoate; Leukotriene B5; 14,15-Dihete; Cortisone; C12:0-Ethanolamide, Didecanoyl Ethanolamide; Dihomo-Gamma-Linolenoyl Ethanolamide; Docosahexaenoyl Ethanolamide; Docosatetraenoyl Ethanolamide (22:4, Delta 7, 10, 13, 16); Dodecanedioic Acid; Elaidic carnitine; N-Formimidoyl-L-Glutamate; Methylmalonate; Heptadecanoyl Thanolamide (C17:0); Hexadecenoyl Ethanolamide, C16:1-Ethanolamide (Delta 9); Hexadecanediocacid; Homogentisate; Homocarnosine; Homocitrulline; Hexanoyl Coenzyme A (N-C6:0Coenzyme A); W-Carboxy Leukotriene B4; W-Hydroxyl Leukotriene B4; Linoleoyl Ethanolamide; Linoleyl Carnitine; L-Pipecolic Acid; (R)-Mevalonate; 1D-Myo-Inositol 1-Phosphate; N-Acetyl-L-Aspartate; N-(Omega)-Hydroxyarginine; Oleoyl Ethanolamide; Erythro-5-Hydroxy-L-Lysine; Pentadecanoyl Thanolamide (C15:0); Palmitoylethanolamide; L-Saccharopinate; Sebacicacid; Stearoyl Ethanolamide; Suberic Acid; Cia-5,8, Tetradecadienoic Acid; C14:0-Ethanolamide, Tetradecanoyl Ethanolamide; L-Threonate; N6,N6,N6-Trimethyl-L-Lysine; Tridecanoyl Thanolamide (C13:0); Tetradecenoylcarnitine(5); Thromboxane B2; Urocanate; W-Hydroxyl Arachidonic Acid; Acetyl Isoleucine (Chemspider Id: 9964364); N-Acetylleucine; Acetylhomoserine; Phenylacetylglycine; Estriol; 3-(3-Hydroxy-Phenyl)Propionate; 3-Methoxytyramine; 5-Amino-4-Oxopentanoate; D-Arabitol; N-Acetyl-L-Glutamate; Allantoin; 11-Cis-Eicosenoate; (8Z,11Z,14Z)-Eicosatrienoic Acid; Dodecanoic Acid; D-Glycerate; Glycerol 2-Phosphate; Glycolate; L-Cysteic Acid; Oxaloacetate; Phenylacetate; Phenyllactate.
Boundary reactions, no compartment, both ways: O-Phospho-L-Serine; 9E-Tetradecenoic Acid (N-C14:1); N-Benzoylglycinate; Phenylacetylglycine; Benzoate; L-Normetanephrine; Metanephrine; 16Alpha-Hydroxyestrone; Retinal; Maltotetraose; 1-Methylnicotinamide; L-Prolinylglycine; 6,7-Dihydrobiopterin; 5,6,7,8-Tetrahydrobiopterin; Adenosine-5'-Diphosphate-Ribose; Alanyl-Arginyl-Cysteine; Alanyl-Arginyl-Glycine; Alanyl-Asparaginyl-Leucine; Alanyl-Glycyl-Lysine; Alanyl-Histidyl-Alanine; Alanyl-Lysine-Threonine; Arginyl-Alanyl-Alanine; Arginyl-Alanine-Phenylalanine; Arginyl-Alanyl-Threonine; Arginyl-Arginine; Arginyl-Arginyl-Lysine; Arginyl-Arginyl-Metheonine; Arginyl-Cystinyl-Glycine; Arginyl-Cystinyl-Serine; Arginyl-Glutamyl-Glutamate; Arginyl-Glutamyl-Proline; Arginyl-Glycyl-Glycine; Arginyl-Histidyl-Threonine; Arginyl-Leucyl-Phenylalanine; Arginyl-Lysyl-Aspartate; Arginyl-Phenylalanine-Arginine; Arginyl-Prolyl-Methionine; Arginyl-Prolyl-Threonine; Arginyl-Seryl-Serine; Argtyrval; Arginyl-Valyl-Cysteine; Arginyl-Valyl-Tryptophan; Asparaginyl-Asparaginyl-Arginine; Asparaginyl-Cysteinyl-Cysteine; Asparaginyl-Methionyl-Proline; Asparaginyl-Phenylalanyl-Aspartate; Asparaginyl-Phenylalanyl-Cysteine; Asparaginyl-Tyrosyl-Glycine; Asparaginyl-Tyrosyl-Phenylalanine; Asparaginyl-Tyrosyl-Threonine; Asparaginyl-Alanyl-Arginine; Aspartyl-Asparaginyl-Glutamate; Aspartyl-Glutamate; Aspartyl-Glutamyl-Proline; Aspartyl-Glutamyl-Tryptophan; Aspartyl-Histidyl-Cysteine; Aspartyl-Histidyl-Proline; Aspartyl-Lysyl-Glutamate; Aspartyl-Lysyl-Histidine; Aspartyl-Methionyl-Aspartate; Aspartyl-Prolyl-Lysine; Aspartyl-Valyl-Asparagine; Cystyl-Asparaginyl-Methionine; Cystyl-Aspartyl-Phenylalanine; Cystyl-Cysteine; Cystyl-Glutaminyl-Methionine; Cystyl-Glutamyl-Histidine; Cystyl-Glutamyl-Tryptophan; Cystyl-Leucyl-Threonine; Cystyl-Seryl-Methionine; Cystyl-Tyrosyl-Asparagine; Glutaminyl-Asparaginyl-Glutamine; Glutaminyl-Histidyl-Histidine; Glutaminyl-Histidyl-Lysine; Glutaminyl-Lysyl-Lysine; Glutaminyl-Lysyl-Tryptophan; Glutaminyl-Prolyl-Glutamate; Glutaminyl-Tryptophanyl-Glutamate; Glutaminyl-Tyrosyl-Leucine; Glutaminyl-Arginyl-Leucine; Glutaminyl-Asparaginyl-Leucine; Glutamyl-Glutamate; Glutamyl-Isoleucyl-Lysine; Glutamyl-Leucine; Glutamyl-Methionine; Glutamyl-Methioninyl-Histidine; Glutamyl-Threonine; Glutamyl-Threonyl-Lysine; Glutamyl-Tryptophanyl-Alanine; Glycyl-Histidyl-Asparagine; Glycyl-Histidyl-Lysine; Glycyl-Lysyl-Cysteine; Glycyl-Lysyl-Phenylalanine; Glycyl-Tyrosyl-Lysine; Glycyl-Valyl-Histidine; Histidyl-Arginyl-Cysteine; Histidyl-Arginyl-Serine; Histidyl-Aspartate; Histidyl-Cystyl-Cysteine; Histidyl-Glutaminyl-Alanine; Histidyl-Glutamate; Histidyl-Glutamyl-Glutamine; Histidyl-Lysyl-Lysine; Histidyl-Histidyl-Lysine; Histidyl-Lysyl-Alanine; Histidyl-Lysyl-Glutamate; Histidyl-Lysyl-Isoleucine; Histidyl-Lysyl-Threonine; Histidyl-Lysyl-Valine; Histidyl-Methionine; Histidyl-Methionyl-Glutamine; Histidyl-Phenylalanyl-Arginine; Histidyl-Prolyl-Lysine; Histidyl-Tryptophanyl-Histidine; Isoleucyl-Arginyl-Isoleucine; Isoleucyl-Asparaginyl-Histidine; Isolecyl-Aspartate; Isolecyl-Glutaminyl-Glutamate; Isolecyl-Glycyl-Arginine; Isolecyl-Prolyl-Lysine; Isolecyl-Seryl-Arginine; Isolecyl-Tryptophanyl-Tyrosine; Leucyl-Alanyl-Arginine; Leucyl-Asparaginyl-Aspartate; Leucyl-Aspartyl-Lysine; Leucyl-Leucyl-Tryptophan; Leucyl-Proline; Leucyl-Prolyl-Arginine; Leucyl-Seryl-Tryptophan; Leucyl-Tryptophan; Leucyl-Tryptophanyl-Arginine; Leucyl-Tyrosyl-Tyrosine; Leucyl-Valine; Lysyl-Arginyl-Leucine; Lysyl-Cysteinyl-Histidine; Lysyl-Glutaminyl-Phenylalanine; Lysyl-Glutamyl-Glutamate; Lysyl-Lysyl-Lysine; Lysyl-Phenylalanyl-Isoleucine; Lysyl-Tryptophanyl-Arginine; Lysyl-Tyrosyl-Isoleucine; Lysyl-Valyl-Phenylalanine; Lysyl-Valyl-Tryptophan; Methionyl-Arginyl-Leucine; Methionyl-Asparaginyl-Tyrosine; Methionyl-Glutaminyl-Tyrosine; Methionyl-Glycyl-Arginine; Methionyl-Histidyl-Lysine; Methionyl-Methionyl-Isoleucine; Methionyl-Phenylalanyl-Arginine.
Boundary reactions, no compartment, both ways: Methionyl-Tryptophanyl-Phenylalanine; Phenylalanyl-Asparaginyl-Methionine; Phenylalanyl-Aspartate; Phenylalanyl-Glutaminyl-Phenylalanine; Phenylalanyl-Leucine; Phenylalanyl-Leucyl-Aspartate; Phenylalanyl-Leucyl-Histidine; Phenylalanyl-Lysyl-Alanine; Phenylalanyl-Lysyl-Proline; Phenylalanyl-Phenylalanine; Phenylalanyl-Phenylalaninyl-Asparagine; Phenylalanyl-Phenylalaninyl-Threonine; Phenylalanyl-Prolyl-Arginine; Phenylalanyl-Seryl-Tryptophan; Phenylalanyl-Threonyl-Lysine; Phenylalanyl-Tryptophanyl-Leucine; Phenylalanyl-Tyrosine; Phenylalanyl-Tyrosinyl-Glutamine; Phenylalanyl-Tyrosinyl-Lysine; Prolyl-Arginyl-Aspartate; Prolyl-Arginyl-Cysteine; Prolyl-Asparaginyl-Cysteine; Prolyl-Cysteine; Prolyl-Glutaminyl-Proline; Prolyl-Glutamatsyl-Lysine; Prolyl-Histidine; Prolyl-Histidyl-Tyrosine; Prolyl-Leucyl-Arginine; Prolyl-Lysyl-Proline; Prolyl-Phenylalanine; Prolyl-Prolyl-Arginine; Prolyl-Prolyl-Proline; Prolyl-Tryptophanyl-Lysine; Prolyl-Tryptophanyl-Threonine; Prolyl-Valyl-Glutamine; Seryl-Arginyl-Alanine; Seryl-Arginyl-Tryptophan; Seryl-Cysteinyl-Arginine; Seryl-Glycyl-Glutamate; Seryl-Lysyl-Histidine; Seryl-Phenylalanyl-Lysine; Seryl-Tryptophanyl-Histidine; Threonyl-Arginyl-Tyrosine; Threonyl-Asparaginyl-Tyrosine; Threonyl-Glutaminyl-Glutamate; Threonyl-Glutaminyl-Tyrosine; Threonyl-Histidinyl-Histidine; Threonyl-Isoleucyl-Arginine; Threonyl-Methionyl-Arginine; Threonyl-Phenylalanyl-Arginine; Threonyl-Seryl-Arginine; Threonyl-Threonyl-Arginine; Threonyl-Tyrosyl-Methionine; Tryptophanyl-Alanyl-Proline; Tryptophanyl-Arginyl-Alanine; Tryptophanyl-Aspartyl-Aspartate; Tryptophanyl-Glutaminyl-Glutamine; Tryptophanyl-Glutamyl-Glycine; Tryptophanyl-Glutamyl-Leucine; Tryptophanyl-Glutamyl-Proline; Tryptophanyl-Glutamyl-Tyrosine; Tryptophanyl-Glycyl-Leucine; Tryptophanyl-Glycyl-Phenylalanine; Tryptophanyl-Glycyl-Valine; Tryptophanyl-Histidyl-Methionine; Tryptophanyl-Isoleucyl-Lysine; Tryptophanyl-Isoleucyl-Tryptophan; Tryptophanyl-Leucyl-Valine; Tryptophanyl-Lysine; Tryptophanyl-Methionyl-Arginine; Tryptophanyl-Methionyl-Valine; Tryptophanyl-Phenylalanine; Tryptophanyl-Prolyl-Glycine; Tryptophanyl-Prolyl-Leucine; Tryptophanyl-Prolyl-Valine; Tryptophanyl-Seryl-Tyrosine; Tryptophanyl-Threonyl-Glutamate; Tryptophanyl-Threonyl-Isoleucine; Tryptophanyl-Threonyl-Tyrosine; Tryptophanyl-Tyrosyl-Glutamine; Tryptophanyl-Tyrosyl-Tyrosine; Tryptophanyl-Valyl-Aspartate; Tyrosyl-Alanine; Tyrosyl-Alaninyl-Phenylalanine; Tyrosyl-Arginyl-Glutamate; Tyrosyl-Arginyl-Serine; Tyrosyl-Aspartyl-Arginine; Tyrosyl-Cysteinyl-Glycine; Tyrosyl-Cysteinyl-Threonine; Tyrosyl-Glutamate; Tyrosyl-Leucyl-Arginine; Tyrosyl-Phenylalanyl-Tyrosine; Tyrosyl-Threonine; Tyrosyl-Tryptophanyl-Phenylalanine; Tyrosyl-Tyrosine; Tyrosyl-Valyl-Methionine; Valyl-Arginyl-Glycine; Valyl-Histidyl-Asparagine; Valyl-Leucyl-Phenylalanine; Valyl-Lysyl-Tyrosine; Valyl-Phenylalanyl-Arginine; Valyl-Prolyl-Tryptophan; Valyl-Seryl-Arginine; Valyl-Tryptophanyl-Phenylalanine; Valyl-Tryptophanyl-Valine; Valyl-Valine; Tryptophanyl-Glycyl-Aspartate; Homovanillate; Hexanoate (N-C6:0); L-Homocystine; Band Membrane Protein (Universal, Erythrocyte --> 2.1,3,4.1); Core 4; Core 5; Core 7; Core 8; Disialyl-T Antigen; F1Alpha; GlcNac-Alpha-1,4-Core 1; GlcNac-Alpha-1,4-Core 2; De-Fuc Form Of Pa6 (Wo Peptide Linkage); Sialyl-Tn Antigen; Lipoamide; N-Acetyl-D-Galactosamine; N-Acetylneuraminate; Phosphocreatine; Cis-Aconitate; Azelaic Acid; O-Methylhippurate; Biotin; Cervonyl Coenzyme A; 13-Docosenoyl Coenzyme A; Iron (Fe3+); Linoleic Coenzyme A; Alpha-Linolenoyl Coenzyme A; Gamma-Linolenoyl Coenzyme A; Octadecenoyl Coenzyme A (N-C18:1 Coenzyme A); Palmitoyl Coenzyme A (N-C16:0 Coenzyme A); Pyridoxamine; Pyridoxal; Pyridoxine; Stearoyl Coenzyme A (N-C18:0 Coenzyme A); Thiamine Diphosphate; Eicosa-5,8,11,14,17-All-Cis-Pentaenoyl Coenzyme A; Phosphorylase-Limit Dextrin (Glycogenin-1,6{4[1,4-Glc], 4[1,4-Glc]}); 3Alpha,7Alpha-Dihydroxy-5Beta-Cholestanate; 3Alpha,7Alpha,12Alpha-Trihydroxy-5Beta-Cholestanoate; 5Beta-Cholestane-3Alpha,7Alpha,26-Triol; 7Alpha-Hydroxycholest-4-En-3-One; 7Alpha,12Alpha-Dihydroxycholest-4-En-3-One; 7-Ketolithocholate.
Boundary reactions, no compartment, both ways: 2-Oxobutanoate; D-Gluconate; Acetoacetate; Adenosine; 2-Oxoglutarate; L-Asparagine; L-Aspartate; Butyrate; L-Cysteinylglycine; Chloride; Carbon Dioxide; Cytidine; 2-Deoxyadenosine; Deoxycytidine; Deoxyguanosine; Deoxyinosine; Deoxyuridine; Iron (Fe2+); Fumarate; D-Galactose; L-Glutamate; Glycine Betaine; Glycylleucine; Glycyl-Phenylalanine; Glycylproline; Proton; Water; L-Isoleucine; Inosine; (S)-Lactate; L-Leucine; L-Lysine; (S)-Malate; L-Methionine; Nitrite; Oxygen; Ornithine; Orthophosphate; Diphosphate; L-Proline; Riboflavin; L-Serine; Sulfate; Succinate; Thymidine; Urea; Uridine; L-Valine; (R)-Pantothenate; Glycine; L-Cysteine; L-Alanine; L-Histidine; L-Threonine; L-Glutamine; L-Phenylalanine; L-Tyrosine; L-Arginine; Formate; Nicotinate; Indole-3-Acetate; Ammonium; Acetate; N-Acetyl-D-Glucosamine; Citrate; Cytosine; 2-Deoxy-D-Ribose; Ethanolamine; Folate; D-Fructose; Galactitol; D-Glucarate; D-Glucuronate; Glycerol; Hypoxanthine; Maltose; Maltohexaose; Maltotriose; D-Mannose; Putrescine; D-Ribose; Spermidine; Thiamin; L-Tryptophan; Uracil; Xanthine; Aldehydo-D-Xylose; 4-Hydroxybenzoate; (3,4-Dihydroxyphenyl)Acetate; Propionate; L-Arabinose; D-Glucosamine; Pyruvate; Trehalose; Lactose; Adenine; Ethanol; Acetaldehyde; Sucrose; Protoheme; Guanine; 4-Aminobutanoate; Taurine; Keto-Phenylpyruvate; Tyramine; 2-Hydroxyphenylacetate; Lanosterol; 3-Methoxy-4-Hydroxymandelate; Glyoxylate; 2-Methylbutyrylglycine; 3-Methylcrotonoylglycine; Isovalerylglycine; N-Acetyl-Tyrosine; Succinylacetone; Vanil-Lactate; N-Acetylvanilalanine; 2-Hydroxy-3-Methyl-Valerate; 2-Hydroxy-Isovalerate; 2-Methyl-3-Hydroxy-Butyrate; 2-Methyl-3-Hydroxy-Valerate; 3-Hydroxy-3-Methyl-Glutarate; 3-Methyl-Glutaconate; 3-Methyl-Glutarate; Propionyl-Glycine; Mevalonate-Lactone; Tiglyl Glycine; 3-Hydroxy-Glutarate; Glutaconate; 3-Hydroxyisovaleric Acid; 3-Hydroxy-Adipate; 3-Hydroxy-Sebacic Acid; 3-Hydoxy-Suberic Acid; 5-Hydroxyhexanoic Acid; 7-Hydroxy-Octanoate; Ethylmalonic Acid; Hexanoyl-Glycine; Methyl-Succinate; Suberyl-Glycine; 4-Hydroxy-Butyrate; Trans-Delta-2-Heptadecanoic Acid; Trans,Cis,Cis-2,11,14-Eicosatrienoic Acid; 5,8,11,14,17-Eicosapentenoic Acid; Isobutyrylglycine; N-Acetyl-L-Cysteine; Agmatine; Trans-4-Coumarate; Succinic Semialdehyde; 15R-Hydroxy-5Z,8Z,11Z,13E,17Z-Eicosapentaenoic Acid; Ecgoninium Methyl Ester; 12 Hydroxy Arachidonic Acid.
Boundary reactions, no compartment, both ways: 18 Hydroxy Arachidonic Acid; Squalene; D-Ornithine; 5-Guanidino-2-Oxopentanoic Acid; Androst-4-Ene-3,17-Dione; 3Beta-Hydroxyandrost-5-En-17-One; 16Alpha-Hydroxydehydroepiandrosterone; 3Alpha-Hydroxy-5Beta-Androstan-17-One; 5Alpha-Androstane-3,17-Dione; 5Alpha-Androstane-3Alpha,17Beta-Diol; Estrone; 2-Hydroxyestrone; 2-Hydroxyestradiol; 2-Methoxyestrone; 2-Methoxyestradiol-17Beta; 21-Hydroxyallopregnanolone; 11-Deoxycortisol; 11-Deoxycorticosterone; Pregnenolone; Allopregnanolone; 17Alpha-Hydroxyprogesterone; 17Alpha-Hydroxypregnenolone; 5Alpha-Pregnane-3,20-Dione; Cholest-5-En-3Beta-Yl Hexadecanoate; Pregnenolone Sulfate; 17Alpha-Hydroxypregnenolone Sulfate; (24S)-24-Hydroxycholesterol; 27-Hydroxycholesterol; 25-Hydroxycholesterol; Desmosterol; Cholesterol Sulfate; 3-Iodo-L-Tyrosine; 3,5-Diiodo-L-Tyrosine; 13-Cis-Retinoate; 9-Cis-Retinoate; 2,5-Dihydroxybenzoate; 3,4-Dihydroxymandelate; Formyl-N-Acetyl-5-Methoxykynurenamine; Peroxynitrite; 18R-Hydroxy-5Z,8Z,11Z,14Z,16E-Eicosapentaenoic Acid; (+-)-5-Hydroxy-6E,8Z,11Z,14Z,17Z-Eicosapentaenoic Acid; 5,15-Dihydroxyeicosatetraenoic Acid; 15-Deoxy-Prostaglandin J2; 11-Dehydrothromboxane B2; 4-Hydroxy-2-Nonenal; Homocysteine Thiolactone; Gamma-L-Glutamyl-L-Cysteine; N(8)-Acetylspermidine; 5-Methoxytryptophol; Melatonin; 6-Hydroxymelatonin; Tryptamine; Picolinic Acid; N-Methylsalsolinol; (-)-Salsolinol; Coproporphyrin I; Uroporphyrin I; Coproporphyrin Iii; N(Tele)-Methylhistaminium; Porphobilinogen; Trimethylenediaminium; Methylammonium; (R)-Propane-1,2-Diol; S-Adenosylmethioninamine; L-Xylulose; D-Xylulose; Malonic Dialdehyde; Sphingosine; Trans-Hexadec-2-Enoyl Carnitine; Imidazol-4-Ylacetate; 5-Hydroxytryptophol; 5,10-Methylenetetrahydrofolate; Protoporphyrin; Ammonioacetone; Quinonoid Dihydrobiopterin; Sphinganine; N(1)-Acetylspermidine; Calcitriol; Pristanic Acid; 12,13-Hydroxyoctadec-9(Z)-Enoate; 9,10-Hydroxyoctadec-12(Z)-Enoate; D-Fructose 1,6-Bisphosphate; Cocaine; 5-Amino-2-Oxopentanoic Acid; D-Arginine; ApoB100; ApoC1; ApoC2; ApoC3; ApoE; Dopamine-4-O-Glucuronide; Dopamine-3-O-Glucuronide; 4-S-Glutathionyl-5,6-Dihydroxyindoline; 5-S-Cysteinyldopamine; 5-S-Glutathionyl-Dopamine; 1,2-Dehydrosalsolinol; Cytidine-5'-Monophosphate-N-Acetyl-Beta-Neuraminate; 3,4-Dihydroxyphenylacetaldehyde; 3,4-Dihydroxyphenylethanol; Protein-Linked Serine Residue (Glycosaminoglycan Attachment Site); Tag-Extraction; Chylomicron; VLDL (Very Low-Density Lipoprotein); HDL (High-Density Lipoprotein); LDL (Low-Density Lipoprotein); Chylomicron-Remnant; VLDL-Remnant (Very Low-Density Lipoprotein); HDL-Remnant (High-Density Lipoprotein); LDL-Remnant (Low-Density Lipoprotein); Phospholipids-Extracellular-Pool; LPL; Gama-Tocotrienol; Eumelanin; D-Glucose; D-Sorbitol; 3-Dehydrochenodeoxychollyc acid; 7oxo-3alpha-hydroxy-5beta-cholan-24-oic acid; 3-Dehydrocholic acid; 3oxo-7alpha,12alpha-Dihydroxy-5beta-cholan-24-oic acid; 3-dehydro-Deoxycholate; 3-dehydro-Lithocholate; Cholic acid-24glucuronide, CA-24G; Cholic acid 3-sulfate; Chenodeoxycholic acid-24glucuronide, CDCA-24G; Chenodeoxycholic acid-3glucuronide, CDCA-3G; Deoxycholic acid-24glucuronide, CDA-24G; Deoxycholic acid-3glucuronide, CDA-3G; Deoxycholic acid 3-sulfate; Glycocholic acid 3-sulfate; Glycochenodeoxycholic acid 3-sulfate; Glycodeoxycholic acid 3-sulfate; Glycoursodeoxycholic acid 3-sulfate; Hyocholic acid-24glucuronide, HCA-24G; Hyocholic acid-6glucuronide, HCA-6G; Hyodeoxycholic acid-24glucuronide, HDCA-24G; Hyodeoxycholic acid-6glucuronide, HDCA-6G; Hyocholic acid; gamma-Muricholate; Lithocholic acid-24glucuronide, CDCA-24G; Lithocholic acid-3glucuronide, CDCA-3G; Lithocholic acid 3-sulfate; Taurocholic acid 3-sulfate; Taurochenodeoxycholic acid 3-sulfate; Taurodeoxycholic acid 3-sulfate; Taurohyocholic acid; N-(3alpha,6alpha,7alpha-Trihydroxy-5beta-cholan-24-oyl)taurine; Tauroursodeoxycholic acid 3-sulfate; Ursodeoxycholic acid 3-sulfate; 12-HT or M-VI, 12-hydroxy tacrolimus; 13,31-O-Didesmethyl-tacrolimus; 13-O-desmethyl tacrolimus, 13-DMT or M-I; 1,4-Dihydroxy-midazolam; 13,15-O-didesmethyl tacrolimus; 15, 31-O-Didesmethyl-tacrolimus.
Boundary reactions, no compartment, both ways: 15-DMT or M-III, 15-O-desmethyl tacrolimus; 1-hydroxy S-ibuprofen; 1-hydroxy S-ibuprofen-glucuronide; 1'-OH-midazolam-glucuronide; 1'-OH-midazolam; 2-hydroxy-atorvastatin-acid / ortho-hydroxy-atorvastatin acid; 2-hydroxy-atorvastatin-acyl-glucuronide; 2-hydroxy-atorvastatin-lactone / ortho-hydroxy-atorvastatin lactone; 2-hydroxy-atorvastatin-lactone-glucuronide; 2-hydroxy-R-ibuprofen; 2-hydroxy-S-ibuprofen; 2-hydroxy S-ibuprofen-glucuronide; 31-DMT or M-II, 31-O-desmethyl tacrolimus; 3'-alpha,5'beta-dihydroxy-pravastatin / 3'-alpha5'beta6'beta-trihydroxy pravastatin; 3',5'-dihydrodiol-simvastatin-lactone form; 3-hydroxy R-ibuprofen; 3-hydroxy S-ibuprofen; 3-hydroxy S-ibuprofen-glucuronide; 3''-hydroxy-lovastatin acid form; 3'-S-hydroxy-pravastatin; 3'-S-hydroxy-pravastatin-tetranor; 3'-hydroxy-simvastatin-acid form; 3-alpha-iso-pravastatin; 3-hydroxy-acetaminophen; 4-beta-OH-gliclazide; 4-hydroxy-atorvastatin-acid / para-hydroxy-atorvastatin acid; 4-hydroxy-atorvastatin-lactone / para-hydroxy-atorvastatin lactone; 4-OH-midazolam-glucuronide; 4-OH-midazolam; 3-keto-5,6,-dihydroxy-pravastatin; 5,6-epoxy-3-alpha-iso-pravastatin; 5-hydroxy-fluvastatin; 5-hydroxy-fluvastatin-glucuronide; 6-alpha-OH-gliclazide; 6-beta-OH-gliclazide; 6-beta-OH-gliclazide-glucuronide; 6'-beta-carboxy-simvastatin-acid form; 6-epipravastatin; 6'-beta-hydroxy-lovastatin lactone form; 6'-beta-hydroxy-methyl-simvastatin-acid form; 6'-beta-hydroxy simvastatin acid; 6'-exomethylene-lovastatin-acid form; 6'-exomethylene-lovastatin lactone form; 6-hydroxy-fluvastatin; 6-hydroxy-fluvastatin-glucuronide; 7-alpha-OH-gliclazide; 7-beta-OH-gliclazide; 7-beta-OH-gliclazide-glucuronide; 7-hydroxy-3-alpha-iso-pravastatin; acetaminophen/paracetamol; Acetaminophen glucuronide; acetaminophen-glutathione-conjugate; allopurinol; AM19 (cyclosporine); AM1A4N (cyclosporine); AM1Ac (cyclosporine); AM1A (cyclosporine); AM1AL (cyclosporine); AM1c4N9 (cyclosporine); AM1c9 (cyclosporine); AM1c (cyclosporine); AM1c-glucuronide (cyclosporine); AM1 (cyclosporine); AM4N9 (cyclosporine); AM4N (cyclosporine); AM9 (cyclosporine); atorvastatin-acid; atorvastatin-lactone; R-carboxy ibuprofen; S-carboxy ibuprofen glucuronide; carboxy-gliclazide; cerivastatin; cerivastatin-M1; cerivastatin-M23; cerivastatin-M24; cyclosporine; cysteine-conjugate-acetaminophen; deoxy-fluvastatin-dinor; N-desisopropyl-fluvastatin; dehydro-gliclazide; desacyl dehydro-pravastatin; 31-O-Desmethyl,19-Hydroxy,37, 39-Epoxy-tacrolimus; fluvastatin; des-isopropyl-dihydro-fluvastatin-tetranor; des-isopropyl-dihydro-fluvastatin-tetranor-glucuronide; glucuronide-conjugate of 3-methoxy-acetaminophen; Gliclazide; ibuprofen-R; ibuprofen-S; ibuprofen acyl glucuronide; 3'-hydroxy-iso-delta-4',5'-hydroxy acid form of lovastatin; Losartan-E3174/ losartan-M6; Losartan; Losartan-N1-glucuronide; Losartan-M1; Losartan-M2; Losartan-M4 (glucuronide derivative); Losartan-M5; Losartan-N2-glucuronide / Losartan-M7; lovastatin lactone form; Midazolam; Midazolam-glucuronide; acetaminophen-mercapturate-conjugate/N-acetyl-cysteine-acetaminophen; Methyl-hydroxy-gliclazide; N-desmethyl-rosuvastatin; Nifedipine; acid metabolite of nifedipine; lactone form of nifedipine; Nitropyridine metabolite of nifedipine; hydroxy metabolite of nifedipine; oxypurinol; oxypurinol-1-riboside; oxypurinol-7-riboside; des-isoproylpropionic-acid-fluvastatin; pitavastatin; pitavastatin-lactone; pitavastatin-M3; pravastatin; pravastatin glucuronide; rosuvastatin; rosuvastatin-5S-lactone; simvastatin lactone form; simvastatin dihydroxy acid form; Tacrolimus; taurine conjugate of S-ibuprofen; threo-isomer of fluvastain; trans-lactone-fluvastatin; Torasemide; Torasemide-M1; Torasemide-M3; Torasemide-M5; triol metabolite of pravastatin; Caproic Acid; 1-Alpha,25-Dihydroxyvitamin D2; 2-Arachidonoylglycerol; Tags-Chylomicron-Pool; 1,2-Diacylglycerol-Chylomicron-Pool; Fatty-Acid-Chylomicron-Pool; Monoacylglycerol-Chylomicron-Pool; 1,2-Diacylglycerol-VLDL-Pool; Fatty-Acid-VLDL-Pool; 1-Acylglycerol-VLDL-Pool; Fatty-Acid-Uptake-Pool; 10Z-Heptadecenoic Acid; 11Z,14Z-Eicosadienoic Acid; 11Z,14Z,17Z-Eicosatrienoic Acid; 13Z-Eicosenoic Acid; 13Z-Octadecenoic Acid; 13Z,16Z-Docosadienoic Acid; 7Z-Octadecenoic Acid.
Boundary reactions, no compartment, both ways: 7Z-Tetradecenoic Acid; 10Z,13Z,16Z,19Z-Docosatetraenoic Acid; 10Z,13Z,16Z-Docosatriynoic Acid; 12Z,15Z,18Z,21Z-Tetracosatetraenoic Acid; 13Z,16Z,19Z-Docosatrienoic Acid; 7Z-Hexadecenoic Acid; 8Z,11Z-Eicosadienoic Acid; 9Z-Eicosenoic Acid; 9Z-Heptadecenoic Acid; 11Z-Docosenoic Acid; Heneicosanoic Acid; 5Z,8Z,11Z-Eicosatrienoic Acid; Nonadecanoic Acid; 5Z-Tetradecenoic Acid; Tricosanoic Acid; Tridecanoic Acid; 17Z-Hexacosenoic Acid; Nefa-Blood-Pool-In; Nefa-Blood-Pool-Out; Nonanoic Acid; Smcfa-Blood-Pool; Heptylic Acid; Undecylic Acid; Valeric Acid; Bile-Pc-Pool; 5-L-Gamma-Glutamyl Amino Acid; Carbonic Acid; (Gal)1 (GalNAc)1 (GlcNAc)1 (Ser/Thr)1; (GlcNAc)7 (Man)3 (Asn)1; Deoxyinosine-5'-Triphosphate; Hydroxy Nifedipine; Maltoheptaose; Maltohexaose; Maltopentaose; Maltotetraose; Itaconic Acid; Adenosine-5'-Diphosphate-D-Mannose; D-Ribulose; Hyodesoxycholic Acid; Glycodeoxycholic Acid; Retinyl Palmitate; Glycophosphatidylinositol (Gpi) Signal Sequence (C-Terminal Peptide); (Gal)4 (Glc)1 (GlcNAc)3 (LFuc)2 (Cer)1; V3(Neuac)2-Gb5Cer ((Gal)3 (GalNAc)1 (Glc)1 (Neu5Ac)2 (Cer)1); ((N-Acetyl-D-Glucosaminyl)5-(Alpha-D-Mannosyl)2-Beta-D-Mannosyl-Diacetylchitobiosyl)-L-Asparagine (Protein); 4 Hydroxy Retinoic Acid; 2-Keto-3-Deoxy-D-Glycero-D-Galactononic Acid; Dolichol, Human Liver Homolog; (3S,7R,11R)-Phytanate; Xanthosine 5'-Triphosphate; Adenosine Diphosphoglucose; Glycogen; 20-hydroxy-arachidonate; Chenodiol; Beta-D-Galactosyl-1,4-Beta-D-Glucosylceramide; 1,2-Diacylglycerol-Ld-Pc-Pool; alpha-muricholic acid; beta-muricholic acid; dehydrocholic acid; tauro-alpha-muricholic acid; omega-muricholic acid; glycohyocholic acid; glycohyodeoxycholic acid; glycodehydrocholic acid; tauro-omega-muricholic acid; tauro-beta-muricholic acid; taurodehydrocholic acid; tauro-hyodeoxycholic acid; Caffeine; Selenite.
Boundary reactions, hs, both ways: 1 Acyl Phosphoglycerol; Type Iiia Glycolipid; Type Iiiab; Sialyl-(1,3)-Sialyl-(2,6)-Galactosylgloboside; Salyl-(2,3)-Sialyl-(2,6)-Galactosylgloboside; 3',8'-LD1; Disialyl-Galactosylgloboside; Vi3Neuac-Nlc6Cer; 1-Alkyl 2-Lysoglycerol 3-Phosphocholine; Ceramide 1-Phosphate; Diglyceride; Iii3Fuc-Nlc6Cer; Lea Glycolipid; (Gal)2 (GalNac)1 (Glc)1 (GlcNac)1 (LFuc)2 (Cer)1; Iv3-A-Neuac,Iii3-A-Fuc-Nlc4Cer; Iv3-A-Neu5Ac,Iii4-A-Fuc-Lc4Cer; Ley Glycolipid; V3Fuc,Iii3Fuc-Nlc6Cer; (Gal)4 (Glc)1 (GlcNac)3 (LFuc)3 (Cer)1; (Gal)3 (Glc)1 (GlcNac)2 (LFuc)3 (Cer)1; Leb Glycolipid; Lacto-N-Fucopentaosyl Iii Ceramide; (Gal)3 (Glc)1 (GlcNac)1 (LFuc)2 (Cer)1; Fucosyl Galactosylgloboside; Gal-GlcNac-Gal Globoside; (Gal)3 (Glc)1 (GlcNac)1 (LFuc)1 (Cer)1; (Gal)4 (Glc)1 (GlcNac)2 (LFuc)1 (Cer)1; (Gal)6 (Glc)1 (GlcNac)3 (LFuc)2 (Cer)1; Gal-Gal-Gal-Gal-Gal-Glc-Cer; Globoside; Gd1Beta; Gd1C; Gp1C; Gp1C Alpha; Gq1B; Gq1Balpha; Gt1A; 1-Acyl-Sn-Glycero-3-Phosphocholine; Monoacylglycerol 2; 9-O-Acetylated Gd3; 9-O-Acetylated Gt3; 1-Alkyl 2-Acteylglycerol 3-Phosphocholine; Phosphatidylcholine; Phosphatidylethanolamine; Phosphatidylglycerol; Phosphatidylserine; Sphingosylphosphorylcholine; Triglyceride; Cholesterol Ester; N-Acylsphingosine; D-Galactosyl-N-Acylsphingosine; 1-Arachidonoyl Glycerol; 1-Linoleoylglycerol; 1-Oleoylglycerol; 1-Palmitoylglycerol; 1-Stearoylglycerol; 1-Arachidonoylglycerophosphoinositol; 1-Palmitoylglycerophosphoinositol; 1-Stearoylglycerophosphoinositol; 2-Linoleoylglycerophosphocholine; 2-Oleoylglycerophosphocholine; 2-Palmitoylglycerophosphocholine; 2-Stearoylglycerophosphocholine; 1-Arachidonoyl-Glycero-3-Phosphocholine; 1-Docosahexaenoylglycerophosphocholine; 1-Eicosadienoylglycerophosphocholine (Delta 11,14); 1-Eicosatrienoylglycerophosphocholine (Delta 11, 14, 17); 1-Heptadecanoylglycerophosphocholine; 1-Linoleoylglycerophosphocholine (Delta 9,12); 1-Myristoylglycerophosphocholine; 1-Pentadecanoylglycerophosphocholine, Sn1-Lpc (15:0); 1-Octadeca-Trienoylglycerophosphocholine, Sn1-Lpc (18:3, Delta 9, 12, 15); 1-Octadeca-Trienoylglycerophosphocholine, Sn1-Lpc (18:3, Delta 6, 9, 12); 1-Nonadecanoylglycerophosphocholine, Sn1-Lpc (19:0); 1-Eicosenoylglycerophosphocholine (Delta 11) ,Sn1-Lpc (20:1); 1-Dihomo-Linolenoylglycerophosphocholine (20:3, Delta 8, 11, 14), Lysopc A C20:3; 1-Eicosatetraenoylglycerophosphocholine (Delta 8, 11, 14, 17), Sn1-Lpc (20:4); 1-Eicosapentenoylglycerophosphocholine (Delta 5, 8, 11, 14, 17), Sn1-Lpc (20:5); 1-Docosatetraenoylglycerophosphocholine (Delta 7, 10, 13, 16), Sn1-Lpc (22:4); 1-Docosapentenoylglycerophosphocholine (Delta 7, 10, 13, 16, 19), Sn1-Lpc (22:5)-W3; 1-Docosapentenoylglycerophosphocholine (Delta 4, 7, 10, 13, 16), Sn1-Lpc (22:5)-W6; 1-Docosahexenoylglycerophosphocholine (Delta 4, 7, 10, 13, 16, 19), Sn1-Lpc (22:6); 1-Lignocericylglycerophosphocholine (24:0), Lysopc A C24; Lysopc A C26:1 (Delta 5); Lysopc A C28:0; Lysopc A C28:1 (Delta 5); 1-Oleoylglycerophosphocholine (Delta 9); 1-Palmitoylglycerophosphocholine; 1-Palmitoleoylglycerophosphocholine (Delta 9); 1-Stearoylglycerophosphocholine; 1-Didecanoylglycerophosphoethanolamine (C12:0 Pe); 1-Tridecanoylglycerophosphoethanolamine (C13:0 Pe); 1-Myristoylglycerophosphoethanolamine (C14:0 Pe); 1-Pentadecanoylglycerophosphoethanolamine (C15:0 Pe); 1-Hexadecenoylglycerophosphoethanolamine (C16:1 Pe, Delta 9); 1-Heptadecanoylglycerophosphoethanolamine (C17:0 Pe); 1-Eicosatrienoylglycerophosphoethanolamine (Delta 11, 14, 17), Lpe (20:3); 1-Docosatetraenoyglycerophosphoethanolamine (22:4, Delta 7, 10, 13, 16); 1-Docosahexenoylglyceroethanolamine (Delta 4, 7, 10, 13, 16, 19), Lpe (22:6); 2-Linoleoylglycerophosphoethanolamine; 1-Arachidonoyl-Sn-Glycero-3-Phosphoethanolamine; 1-Dihomo-Linolenoylglycerophosphoethanolamine (20:3, Delta 8, 11, 14); 1-Linoleoylglycerophosphoethanolamine (Delta 9,12); 1-Oleoylglycerophosphoethanolamine (Delta 9); 1-Palmitoylglycerophosphoethanolamine; 1-Stearoylglycerophosphoethanolamine; Sm (D18:0/24:1), Sphingomyelin; Sm (D18:1/14:0), Sphingomyelin; Sm (D18:1/15:0), Sphingomyelin; Sm (D18:1/16:0), Sphingomyelin; Sm (D18:1/16:1), Sphingomyelin; Sm (D18:1/17:0), Sphingomyelin; Sm (D18:1/18:0), Sphingomyelin; Sm (D18:1/18:1), Sphingomyelin; Sm (D18:1/20:0), Sphingomyelin; Sm (D18:1/20:1), Sphingomyelin; Sm (D18:1/21:0), Sphingomyelin; Sm (D18:1/22:0), Sphingomyelin; Sm (D18:1/22:1), Sphingomyelin; Sm (D18:1/23:0), Sphingomyelin; Sm (D18:0/24:0), Sphingomyelin; Sm (D18:0/25:0), Sphingomyelin; 1-Vaccenoyl-Cholesterol, Cholesterol-Ester (18:1, Delta 11); 1-Linoleoyl-Cholesterol, Cholesterol-Ester (18:2, Delta 9, 12); 1-Gamma-Linolenoyl-Cholesterol, Cholesterol-Ester (18:3, Delta 6, 9, 12); Cholesteryl Arachidonate, Cholesterol-Ester (20:4, Delta 5,8,11,14); 1-Timnodnoyl-Cholesterol, Cholesterol-Ester (20:5, Delta 5,8,11,14,17); Cholesteryl Docosahexanoate, Cholesterol-Ester (22:6, Delta 4,7,10,13,16,19); Sphingomyelin; Phosphatidate; Very Low Density Lipoprotein; Intermediate Density Lipoprotein; Low Density Lipoprotein; High Density Lipoprotein; Gd3; D-Glucosyl-N-Acylsphingosine; Alpha-N-Acetylneuraminosyl-(2->3)-Beta-D-Galactosyl-(1->4)-Beta-D-Glucosylceramide; GalNac-Beta1->4(Neuac-Alpha2->8Neuac2->3)Gal-Beta1->4Glc-Beta1->1'Cer; N-Acetylneuraminosyl-D-Galactosyl-N-Acetyl-D-Galactosaminyl-(N-Acetylneuraminosyl)-D-Galactosyl-D-Glucosylceramide Dianion; ({[(mannosyl),(phosphoethanolaminyl)]-dimannosyl},{phosphoethanolaminyl})-mannosyl-glucosaminyl-acylphosphatidylinositol-Protein (M4B); M3Gacpail Prot Heparan Sulfate; Deacylated-Glycophosphatidylinositol (Gpi)-Anchored Protein; Deacylated-(Phosphoethanolaminyl-Dimannosyl),(Phosphoethanolaminyl)-Mannosyl-Glucosaminyl-Acylphosphatidylinositol.
Boundary reactions, a, both ways: Chondroitin Sulfate A (GalNac4S-Glca) Proteoglycan.
Boundary reactions, cytosol, both ways: Chondroitin Sulfate C (GalNac6S-Glca) Proteoglycan.
Boundary reactions, d, both ways: Chondroitin Sulfate D (GlcNac6S-Glca2S) Proteoglycan.
Boundary reactions, extracellular space, both ways: Chondroitin Sulfate E (GalNac4,6Dis-Glca) Proteoglycan.
Boundary reactions, compartment s, both ways: S-carboxy ibuprofen.